A KEGG organism pathway
Organism: Brevundimonas sp. DS20 (Prokaryotes > Bacteria > Alphaproteobacteria > Brevundimonas)
Genes are placed on KEGG's reference pathway by orthology. The organism may not use every step.

[Reaction sequence 1]
1) D-Fructose 6-phosphate + D-Glyceraldehyde 3-phosphate <=> D-Erythrose 4-phosphate + D-Xylulose 5-phosphate (R01067, EC 2.2.1.1). Catalysed by transketolase: JL11_15375.
2) D-Erythrose 4-phosphate + D-Fructose 6-phosphate <=> Sedoheptulose 7-phosphate + D-Glyceraldehyde 3-phosphate. Sedoheptulose 7-phosphate + D-Glyceraldehyde 3-phosphate <=> D-Erythrose 4-phosphate + D-Fructose 6-phosphate (R08575, EC 2.2.1.2). Catalysed by transaldolase: JL11_02950.
3) Sedoheptulose 7-phosphate + D-Glyceraldehyde 3-phosphate <=> D-Ribose 5-phosphate + D-Xylulose 5-phosphate (R01641, EC 2.2.1.1). Catalysed by transketolase: JL11_15375.
4) D-Xylulose 5-phosphate <=> D-Ribulose 5-phosphate. D-Ribulose 5-phosphate <=> D-Xylulose 5-phosphate (R01529, EC 5.1.3.1). Catalysed by ribulose-phosphate 3-epimerase: JL11_03630.
5) D-Ribulose 5-phosphate <=> D-Ribose 5-phosphate. D-Ribose 5-phosphate <=> D-Ribulose 5-phosphate (R01056, EC 5.3.1.6). Catalysed by ribose 5-phosphate isomerase A: JL11_11550.

[Reaction sequence 2]
1) beta-D-Glucose 6-phosphate => D-Glucono-1,5-lactone 6-phosphate. beta-D-Glucose 6-phosphate + NADP+ <=> D-Glucono-1,5-lactone 6-phosphate + NADPH + H+ (R02736, EC 1.1.1.363, 1.1.1.49). Catalysed by glucose-6-phosphate 1-dehydrogenase: JL11_00665.
2) D-Glucono-1,5-lactone 6-phosphate => 6-Phospho-D-gluconate. D-Glucono-1,5-lactone 6-phosphate + H2O <=> 6-Phospho-D-gluconate (R02035, EC 3.1.1.31). Catalysed by 6-phosphogluconolactonase: JL11_00670.
3) 6-Phospho-D-gluconate => 2-Dehydro-3-deoxy-6-phospho-D-gluconate. 6-Phospho-D-gluconate <=> 2-Dehydro-3-deoxy-6-phospho-D-gluconate + H2O (R02036, EC 4.2.1.12). Catalysed by phosphogluconate dehydratase: JL11_00675.
4) 2-Dehydro-3-deoxy-6-phospho-D-gluconate <=> D-Glyceraldehyde 3-phosphate + Pyruvate (R05605, EC 4.1.2.14). Catalysed by 2-dehydro-3-deoxyphosphogluconate aldolase / (4S)-4-hydroxy-2-oxoglutarate aldolase: JL11_16795.

[Reaction sequence 3 (genes listed for only part of it)]
1) beta-D-Glucose 6-phosphate => D-Glucono-1,5-lactone 6-phosphate. Reaction R02736 (JL11_00665), as in step 1 of reaction sequence 2. Alternatively: beta-D-Glucose 6-phosphate + NAD+ <=> D-Glucono-1,5-lactone 6-phosphate + NADH + H+ (R10907, EC 1.1.1.363). Catalysed by glucose-6-phosphate 1-dehydrogenase: JL11_00665.
2) D-Glucono-1,5-lactone 6-phosphate => 6-Phospho-D-gluconate. Reaction R02035 (JL11_00670), as in step 2 of reaction sequence 2.
3) 6-Phospho-D-gluconate => D-Ribulose 5-phosphate. Reaction R01528 or R10221. No gene is listed for this step.
4) D-Ribulose 5-phosphate <=> D-Xylulose 5-phosphate. Reaction R01529 (JL11_03630), as in step 4 of reaction sequence 1.
5) From the product of step 3: D-Ribulose 5-phosphate <=> D-Ribose 5-phosphate. Reaction R01056 (JL11_11550), as in step 5 of reaction sequence 1.
6) D-Ribose 5-phosphate + D-Xylulose 5-phosphate <=> Sedoheptulose 7-phosphate + D-Glyceraldehyde 3-phosphate. Reaction R01641 (JL11_15375), as in step 3 of reaction sequence 1.
7) Sedoheptulose 7-phosphate + D-Glyceraldehyde 3-phosphate <=> D-Erythrose 4-phosphate + D-Fructose 6-phosphate. Reaction R08575 (JL11_02950), as in step 2 of reaction sequence 1.
8) D-Erythrose 4-phosphate + D-Xylulose 5-phosphate <=> D-Fructose 6-phosphate + D-Glyceraldehyde 3-phosphate. Reaction R01067 (JL11_15375), as in step 1 of reaction sequence 1.
9) D-Fructose 6-phosphate <=> alpha-D-Glucose 6-phosphate. alpha-D-Glucose 6-phosphate <=> D-Fructose 6-phosphate (R13199, EC 5.3.1.9). Catalysed by glucose-6-phosphate isomerase: JL11_03115.
10) alpha-D-Glucose 6-phosphate <=> beta-D-Glucose 6-phosphate (R02739, EC 5.3.1.9). Catalysed by glucose-6-phosphate isomerase: JL11_03115.

[Further reactions]
- D-Fructose 1,6-bisphosphate <=> D-Glyceraldehyde 3-phosphate. D-Fructose 1,6-bisphosphate <=> Glycerone phosphate + D-Glyceraldehyde 3-phosphate (R01068, EC 4.1.2.13). Catalysed by fructose-bisphosphate aldolase, class II: JL11_06340.
- D-Ribose 5-phosphate <=> 5-Phospho-alpha-D-ribose 1-diphosphate. ATP + D-Ribose 5-phosphate <=> AMP + 5-Phospho-alpha-D-ribose 1-diphosphate (R01049, EC 2.7.6.1). Catalysed by ribose-phosphate pyrophosphokinase: JL11_07310.
- 2-Dehydro-3-deoxy-D-gluconate => 2-Dehydro-3-deoxy-6-phospho-D-gluconate. ATP + 2-Dehydro-3-deoxy-D-gluconate <=> ADP + 2-Dehydro-3-deoxy-6-phospho-D-gluconate (R01541, EC 2.7.1.45). Catalysed by 2-dehydro-3-deoxygluconokinase: JL11_11920.
- D-Fructose 1,6-bisphosphate => D-Fructose 6-phosphate. D-Fructose 1,6-bisphosphate + H2O <=> D-Fructose 6-phosphate + Orthophosphate (R00762, EC 3.1.3.11). Catalysed by fructose-1,6-bisphosphatase I: JL11_14435.
- alpha-D-Glucose 6-phosphate <=> beta-D-Fructose 6-phosphate (R02740, EC 5.3.1.9). Catalysed by glucose-6-phosphate isomerase: JL11_03115.
- D-Glucono-1,5-lactone => D-Gluconic acid. D-Glucono-1,5-lactone + H2O <=> D-Gluconic acid (R01519, EC 3.1.1.17). Catalysed by gluconolactonase: JL11_13080.
- D-Ribose <=> D-Ribose 5-phosphate. ATP + D-Ribose <=> ADP + D-Ribose 5-phosphate (R01051, EC 2.7.1.15). Catalysed by ribokinase: JL11_05030.
- alpha-D-Ribose 1-phosphate <=> D-Ribose 5-phosphate (R01057, EC 5.4.2.2). Catalysed by phosphoglucomutase: JL11_16480; phosphomannomutase / phosphoglucomutase: JL11_04360.
- Deoxyribose <=> 2-Deoxy-D-ribose 5-phosphate. 2-Deoxy-D-ribose 5-phosphate + ADP <=> Deoxyribose + ATP (R02750, EC 2.7.1.15). Catalysed by ribokinase: JL11_05030.
- D-Glucose => D-Glucono-1,5-lactone. D-Glucose + Ubiquinone <=> D-Glucono-1,5-lactone + Ubiquinol (R06620, EC 1.1.5.2). Catalysed by quinoprotein glucose dehydrogenase: JL11_16590.

The pathway described above: Pentose phosphate pathway - Brevundimonas sp. DS20
KEGG pathway brd00030
Class: Metabolism > Carbohydrate metabolism

[Modules complete in this genome]
- PRPP biosynthesis, ribose-5P => PRPP (M00005)
- Pentose phosphate pathway, non-oxidative phase, fructose-6P => ribose-5P (M00007)
- Entner-Doudoroff pathway, glucose-6P => glyceraldehyde-3P + pyruvate (M00008)
